Pathway: Ribosome - Marinobacter sp. CP1
KEGG pathway mari03010
Organism: Marinobacter sp. CP1 (Prokaryotes > Bacteria > other Gammaproteobacteria > Marinobacter)
The steps and any description are KEGG's general ones. This genome's genes are matched to them by orthology.
Only part of this genome's gene assignments is listed here.
Class: Genetic Information Processing > Translation

Genes:
- rplQ (ACP86_13205): large subunit ribosomal protein L17 [K02879]
- ACP86_13095: 50S ribosomal protein L2 [K02886]
- rplT (ACP86_16335): large subunit ribosomal protein L20 [K02887]
- rplU (ACP86_13920): large subunit ribosomal protein L21 [K02888]
- rplW (ACP86_13090): large subunit ribosomal protein L23 [K02892]
- rplX (ACP86_13135): large subunit ribosomal protein L24 [K02895]
- ACP86_14650: 50S ribosomal protein L25 [K02897]
- rpmA (ACP86_13925): large subunit ribosomal protein L27 [K02899]
- rpmB (ACP86_07130): large subunit ribosomal protein L28 [K02902]
- rpmD (ACP86_13170): large subunit ribosomal protein L30 [K02907]
- rpmE (ACP86_13460): large subunit ribosomal protein L31 [K02909]
- rpmF (ACP86_01235): large subunit ribosomal protein L32 [K02911]
- rpmG (ACP86_07135): large subunit ribosomal protein L33 [K02913]
- rplD (ACP86_13085): large subunit ribosomal protein L4 [K02926]
- rplL (ACP86_13040): large subunit ribosomal protein L7/L12 [K02935]
- rplI (ACP86_14550): large subunit ribosomal protein L9 [K02939]
- rpsA (ACP86_17840): small subunit ribosomal protein S1 [K02945]
- rpsJ (ACP86_13075): small subunit ribosomal protein S10 [K02946]
- rpsP (ACP86_14910): small subunit ribosomal protein S16 [K02959]
- ACP86_13125: 30S ribosomal protein S17 [K02961]
- rpsR (ACP86_14540): small subunit ribosomal protein S18 [K02963]
- ACP86_16705: 30S ribosomal protein S2 [K02967]
- rpsU (ACP86_12720): small subunit ribosomal protein S21 [K02970]
- ACP86_14535: 30S ribosomal protein S6 [K02990]
- ACP86_13150: 30S ribosomal protein S8 [K02994]
